One subsystem of Path2Models BMID000000141984, a genome-scale metabolic model of Mycobacterium tuberculosis KZN 4207: 15 reactions and 19 genes.
The model assigns no subsystems; reactions are grouped by the KEGG pathway of their KEGG reaction, so a group may be only a fragment of its pathway. Arrows are two-way because the pipeline did not curate directions.

reaction | equation | compartment | EC | gene rule | PMID
UDP-N-acetylmuramoyl-L-alanyl-D-glutamyl-meso-2,6-diaminoheptanedioate:D-alanyl-D-alanine ligase(ADP-forming) | H(+) + UDP-N-acetylmuramoyl-L-alanyl-D-glutamyl-6-carboxy-L-lysyl-D-alanyl-D-alanine + ADP + phosphate <=> UDP-N-acetylmuramoyl-L-alanyl-D-gamma-glutamyl-meso-2,6-diaminoheptanedioate(4-) + ATP + D-alanyl-D-alanine | intracellular | 6.3.2.10, 6.3.2.15 | TBSG_01835 or MetaCyc_GH4Y_1864_MONOMER | -
D-alanine:D-alanine ligase (ADP-forming) | H(+) + D-alanyl-D-alanine + ADP + phosphate <=> 2 D-alanine zwitterion + ATP | intracellular | 6.3.2.4 | TBSG_00995 or MetaCyc_GH4Y_1011_MONOMER | -
UDP-N-acetylmuramoyl-L-alanyl-D-glutamyl-L-lysine:alanyl-D-alanine ligase (ADP-forming) | H(+) + ADP + UDP-N-acetyl-alpha-D-muramoyl-L-alanyl-gamma-D-glutamyl-L-lysyl-D-alanyl-D-alanine + phosphate <=> ATP + D-alanyl-D-alanine + UDP-N-acetylmuramoyl-L-alanyl-D-gamma-glutamyl-L-lysine(3-) | intracellular | 6.3.2.10 | TBSG_01835 | -
UDP-N-acetylmuramoyl-L-alanyl-D-glutamate:L-lysine gamma-ligase (ADP-forming) | H(+) + ADP + UDP-N-acetylmuramoyl-L-alanyl-D-gamma-glutamyl-L-lysine(3-) + phosphate <=> ATP + L-lysinium(1+) + UDP-N-acetylmuramoyl-L-alanyl-D-glutamate(4-) | intracellular | 6.3.2.7 | MetaCyc_GH4Y_1863_MONOMER | -
UDP-N-acetylmuramoyl-L-alanyl-D-glutamate:(L)-meso-2,6-diaminoheptanedioate gamma-ligase (ADP-forming) | H(+) + UDP-N-acetylmuramoyl-L-alanyl-D-gamma-glutamyl-meso-2,6-diaminoheptanedioate(4-) + ADP + phosphate <=> ATP + meso-2,6-diaminopimelic acid dizwitterion + UDP-N-acetylmuramoyl-L-alanyl-D-glutamate(4-) | intracellular | 6.3.2.13 | TBSG_01834 or MetaCyc_GH4Y_1863_MONOMER | -
UDP-N-acetylmuramoyl-L-alanine:D-glutamate ligase(ADP-forming) | H(+) + ADP + phosphate + UDP-N-acetylmuramoyl-L-alanyl-D-glutamate(4-) <=> UDP-N-acetylmuramoyl-L-alaninate(3-) + ATP + D-glutamate | intracellular | 6.3.2.9 | TBSG_01837 or MetaCyc_GH4Y_1866_MONOMER | -
UDP-N-acetylmuramate:L-alanine ligase (ADP-forming) | H(+) + UDP-N-acetylmuramoyl-L-alaninate(3-) + ADP + phosphate <=> ATP + L-alanine zwitterion + UDP-N-acetyl-alpha-D-muramate | intracellular | 6.3.2.8 | TBSG_01840 or MetaCyc_GH4Y_1869_MONOMER | -
UDP-N-acetylmuramate:NADP+ oxidoreductase | H(+) + NADH(2-) + UDP-N-acetyl-3-O-(1-carboxylatovinyl)-alpha-D-glucosamine <=> UDP-N-acetyl-alpha-D-muramate + NAD(+) | intracellular | 1.1.1.158 | TBSG_00490 | -
UDP-N-acetylmuramate:NADP+ oxidoreductase | H(+) + UDP-N-acetyl-3-O-(1-carboxylatovinyl)-alpha-D-glucosamine + NADPH <=> NADP(+) + UDP-N-acetyl-alpha-D-muramate | intracellular | 1.1.1.158 | TBSG_00490 or MetaCyc_GH4Y_494_MONOMER | -
undecaprenyl-diphosphate phosphohydrolase | H2O + Undecaprenyl diphosphate <=> H(+) + ditrans,octacis-undecaprenyl phosphate + phosphate | intracellular | 3.6.1.27 | TBSG_01857 | -
UDPMurAc(oyl-L-Ala-D-gamma-Glu-L-Lys-D-Ala-D-Ala):undecaprenyl-phosphate phospho-N-acetylmuramoyl-pentapeptide-transferase | undecaprenyldiphosphonato-N-acetylmuramoyl-L-alanyl-D-gamma-glutamyl-L-lysyl-D-alanyl-D-alanine + UMP(2-) <=> UDP-N-acetyl-alpha-D-muramoyl-L-alanyl-gamma-D-glutamyl-L-lysyl-D-alanyl-D-alanine + ditrans,octacis-undecaprenyl phosphate | intracellular | 2.7.8.13 | TBSG_01836 | -
UDP-N-acetylmuramoyl-L-alanyl-gamma-D-glutamyl-meso-2,6-diaminopimeloyl-D-alanyl-D-alanine:undecaprenyl-phosphate phospho-N-acetylmuramoyl-pentapeptide-transferase | UDP-N-acetylmuramoyl-L-alanyl-D-glutamyl-6-carboxy-L-lysyl-D-alanyl-D-alanine + ditrans,octacis-undecaprenyl phosphate <=> N-acetylmuramoyl-L-alanyl-D-glutamyl-meso-2,6-diaminopimelyl-D-alanyl-D-alanine-diphosphoundecaprenol + UMP(2-) | intracellular | 2.7.8.13 | TBSG_01836 or MetaCyc_GH4Y_1865_MONOMER | -
UDP-N-acetyl-D-glucosamine:undecaprenyl-diphospho-N-acetylmuramoyl-L-alanyl-gamma-D-glutamyl-meso-2,6-diaminopimeloyl-D-alanyl-D-alanine 4-beta-N-acetylglucosaminlytransferase | H(+) + N-acetylmuramoyl-L-alanyl-D-glutamyl-meso-2,6-diaminopimelyl-D-alanyl-D-alanine-diphosphoundecaprenyl-N-acetylglucosamine + UDP <=> N-acetylmuramoyl-L-alanyl-D-glutamyl-meso-2,6-diaminopimelyl-D-alanyl-D-alanine-diphosphoundecaprenol + UDP-N-acetyl-alpha-D-glucosamine(2-) | intracellular | 2.4.1.227 | TBSG_01839 or MetaCyc_GH4Y_1868_MONOMER | -
Phosphoenolpyruvate:UDP-N-acetyl-D-glucosamine 1-carboxyvinyl-transferase | UDP-N-acetyl-alpha-D-glucosamine(2-) + phosphoenolpyruvate <=> UDP-N-acetyl-3-O-(1-carboxylatovinyl)-alpha-D-glucosamine + phosphate | intracellular | 2.5.1.7 | TBSG_02679 or MetaCyc_GH4Y_2715_MONOMER | -
UDP-N-acetyl-D-glucosamine:N-acetyl-alpha-D-muramyl(oyl-L-Ala-gamma-D-Glu-L-Lys-D-Ala-D-Ala)-diphosphoundecaprenol 4-beta-N-acetylglucosaminlytransferase | H(+) + undecaprenyldiphosphonato-N-acetyl-(N-acetylglucosaminyl)muramoyl-L-alanyl-gamma-D-glutamyl-L-lysyl-D-alanyl-D-alanine + UDP <=> undecaprenyldiphosphonato-N-acetylmuramoyl-L-alanyl-D-gamma-glutamyl-L-lysyl-D-alanyl-D-alanine + UDP-N-acetyl-alpha-D-glucosamine(2-) | intracellular | 2.4.1.227 | TBSG_01839 or MetaCyc_GH4Y_1868_MONOMER | -

Genes: TBSG_01835, MetaCyc_GH4Y_1864_MONOMER, TBSG_01834, MetaCyc_GH4Y_1863_MONOMER, TBSG_01840, MetaCyc_GH4Y_1869_MONOMER, TBSG_01837, MetaCyc_GH4Y_1866_MONOMER, TBSG_00995, MetaCyc_GH4Y_1011_MONOMER, TBSG_02679, MetaCyc_GH4Y_2715_MONOMER, TBSG_00490, MetaCyc_GH4Y_494_MONOMER, TBSG_01857, TBSG_01839, MetaCyc_GH4Y_1868_MONOMER, TBSG_01836, MetaCyc_GH4Y_1865_MONOMER

Subsystem: Peptidoglycan biosynthesis